lipid IVA biosynthesis (E. coli) in an organism that the file does not name
Subsystem of halo_metacyc_kegg (Halo-GEM), a genome-scale metabolic model of an organism that the file does not name. It holds 6 reactions and 6 genes.

1. acyl-[acyl-carrier-protein]mdashUDP-N-acetylglucosamine O-acyltransferase, EC 2.3.1.129
   HMA + UDP-N-acetyl-alpha-D-glucosamine → Acyl carrier protein + UDP-3-O-[(3R)-3-hydroxymyristoyl]-N-acetyl-alpha-D-glucosamine  (system)
   Genes: TD01GL000535

2. UDP-3-O-acyl-N-acetylglucosamine deacetylase, EC 3.5.1.108
   UDP-3-O-[(3R)-3-hydroxymyristoyl]-N-acetyl-alpha-D-glucosamine + H2O → acetate + UDP-3-O-(3-hydroxymyristoyl)-alpha-D-glucosamine  (system)
   Genes: TD01GL002295

3. UDP-3-O-(3-hydroxymyristoyl)glucosamine N-acyltransferase, EC 2.3.1.191
   HMA + UDP-3-O-(3-hydroxymyristoyl)-alpha-D-glucosamine → Acyl carrier protein + UDP-2-N,3-O-bis[(3R)-3-hydroxytetradecanoyl]-alpha-D-glucosamine + H+  (system)
   Genes: TD01GL000533

4. UDP-2,3-diacylglucosamine diphosphatase, EC 3.6.1.54
   UDP-2-N,3-O-bis[(3R)-3-hydroxytetradecanoyl]-alpha-D-glucosamine + H2O → lipid X (E. coli) + 2 H+ + UMP  (system)
   Genes: TD01GL001742

5. lipid A disaccharide synthase, EC 2.4.1.182
   lipid X (E. coli) + UDP-2-N,3-O-bis[(3R)-3-hydroxytetradecanoyl]-alpha-D-glucosamine → lipid A disaccharide (E. coli) + H+ + UDP  (system)
   Genes: TD01GL000536

6. tetraacyldisaccharide 4'-kinase, EC 2.7.1.130
   ATP + lipid A disaccharide (E. coli) → ADP + lipid IVA (E. coli) + H+  (system)
   Genes: TD01GL002282